Peptidoglycan biosynthesis - Chlamydia trachomatis F/SW5
KEGG pathway cfw00550
Organism: Chlamydia trachomatis F/SW5 (Prokaryotes > Bacteria > Chlamydiota > Chlamydia)
Derived from the reference map by orthology, which does not show that the pathway is active here.
Class: Metabolism > Glycan biosynthesis and metabolism

Peptidoglycan is a macromolecule made of long aminosugar strands cross-linked by short peptides. It forms the cell wall in bacteria surrounding the cytoplasmic membrane. The glycan strands are typically comprised of repeating N-acetylglucosamine (GlcNAc) and N-acetylmuramic acid (MurNAc) disaccharides. Each MurNAc is linked to a peptide of three to five amino acid residues. Disaccharide subunits are first assembled on the cytoplasmic side of the bacterial membrane on a polyisoprenoid anchor (lipid I and II). Polymerization of disaccharide subunits by transglycosylases and cross-linking of glycan strands by transpeptidases occur on the other side of the membrane. Bacterial cell wall biosynthesis inhibitors form a major class of antibiotics.

## Reactions
* UDP-N-acetyl-alpha-D-glucosamine => UDP-N-acetyl-3-(1-carboxyvinyl)-D-glucosamine. Phosphoenolpyruvate + UDP-N-acetyl-alpha-D-glucosamine <=> UDP-N-acetyl-3-(1-carboxyvinyl)-D-glucosamine + Orthophosphate (R00660, EC 2.5.1.7). Catalysed by UDP-N-acetylglucosamine 1-carboxyvinyltransferase: murA (FSW5_4641).
* UDP-N-acetyl-3-(1-carboxyvinyl)-D-glucosamine => UDP-N-acetylmuramate. UDP-N-acetylmuramate + NAD+ <=> UDP-N-acetyl-3-(1-carboxyvinyl)-D-glucosamine + NADH + H+ (R03191, EC 1.3.1.98). Catalysed by UDP-N-acetylmuramate dehydrogenase: murB (FSW5_8461).
* UDP-N-acetylmuramate => UDP-N-acetylmuramoyl-L-alanine. ATP + UDP-N-acetylmuramate + L-Alanine <=> ADP + Orthophosphate + UDP-N-acetylmuramoyl-L-alanine (R03193, EC 6.3.2.8). Catalysed by UDP-N-acetylmuramate--alanine ligase: murC (FSW5_7741).
* UDP-N-acetylmuramoyl-L-alanine => UDP-N-acetylmuramoyl-L-alanyl-D-glutamate. ATP + UDP-N-acetylmuramoyl-L-alanine + D-Glutamate <=> ADP + Orthophosphate + UDP-N-acetylmuramoyl-L-alanyl-D-glutamate (R02783, EC 6.3.2.9). Catalysed by UDP-N-acetylmuramoylalanine--D-glutamate ligase: murD (FSW5_7701).
* UDP-N-acetylmuramoyl-L-alanyl-gamma-D-glutamyl-L-lysine + D-Alanyl-D-alanine => UDPMurNAc(oyl-L-Ala-D-gamma-Glu-L-Lys-D-Ala-D-Ala). ATP + UDP-N-acetylmuramoyl-L-alanyl-gamma-D-glutamyl-L-lysine + D-Alanyl-D-alanine <=> ADP + Orthophosphate + UDPMurNAc(oyl-L-Ala-D-gamma-Glu-L-Lys-D-Ala-D-Ala) (R04573, EC 6.3.2.10). Catalysed by UDP-N-acetylmuramoyl-tripeptide--D-alanyl-D-alanine ligase: murF (FSW5_7681).
* UDPMurNAc(oyl-L-Ala-D-gamma-Glu-L-Lys-D-Ala-D-Ala) + di-trans,poly-cis-Undecaprenyl phosphate => MurAc(oyl-L-Ala-D-gamma-Glu-L-Lys-D-Ala-D-Ala)-diphospho-undecaprenol. UDPMurNAc(oyl-L-Ala-D-gamma-Glu-L-Lys-D-Ala-D-Ala) + di-trans,poly-cis-Undecaprenyl phosphate <=> UMP + MurAc(oyl-L-Ala-D-gamma-Glu-L-Lys-D-Ala-D-Ala)-diphospho-undecaprenol (R05629, EC 2.7.8.13). Catalysed by phospho-N-acetylmuramoyl-pentapeptide-transferase: mraY (FSW5_7691).
* MurAc(oyl-L-Ala-D-gamma-Glu-L-Lys-D-Ala-D-Ala)-diphospho-undecaprenol => Undecaprenyl-diphospho-N-acetylmuramoyl-(N-acetylglucosamine)-L-alanyl-gamma-D-glutamyl-L-lysyl-D-alanyl-D-alanine. MurAc(oyl-L-Ala-D-gamma-Glu-L-Lys-D-Ala-D-Ala)-diphospho-undecaprenol + UDP-N-acetyl-alpha-D-glucosamine <=> Undecaprenyl-diphospho-N-acetylmuramoyl-(N-acetylglucosamine)-L-alanyl-gamma-D-glutamyl-L-lysyl-D-alanyl-D-alanine + UDP (R05662, EC 2.4.1.227). Catalysed by UDP-N-acetylglucosamine--N-acetylmuramyl-(pentapeptide) pyrophosphoryl-undecaprenol N-acetylglucosamine transferase: murG (FSW5_7731).
* UDP-N-acetylmuramoyl-L-alanyl-D-glutamate => UDP-N-acetylmuramoyl-L-alanyl-gamma-D-glutamyl-meso-2,6-diaminopimelate. ATP + UDP-N-acetylmuramoyl-L-alanyl-D-glutamate + meso-2,6-Diaminoheptanedioate <=> ADP + Orthophosphate + UDP-N-acetylmuramoyl-L-alanyl-gamma-D-glutamyl-meso-2,6-diaminopimelate (R02788, EC 6.3.2.13). Catalysed by UDP-N-acetylmuramoyl-L-alanyl-D-glutamate--2,6-diaminopimelate ligase: murE (FSW5_2711).
* UDP-N-acetylmuramoyl-L-alanyl-gamma-D-glutamyl-meso-2,6-diaminopimelate + D-Alanyl-D-alanine => UDP-N-acetylmuramoyl-L-alanyl-D-glutamyl-6-carboxy-L-lysyl-D-alanyl-D-alanine. ATP + UDP-N-acetylmuramoyl-L-alanyl-gamma-D-glutamyl-meso-2,6-diaminopimelate + D-Alanyl-D-alanine <=> ADP + Orthophosphate + UDP-N-acetylmuramoyl-L-alanyl-D-glutamyl-6-carboxy-L-lysyl-D-alanyl-D-alanine (R04617, EC 6.3.2.10). Catalysed by UDP-N-acetylmuramoyl-tripeptide--D-alanyl-D-alanine ligase: murF.
* UDP-N-acetylmuramoyl-L-alanyl-D-glutamyl-6-carboxy-L-lysyl-D-alanyl-D-alanine + di-trans,poly-cis-Undecaprenyl phosphate => Undecaprenyl-diphospho-N-acetylmuramoyl-L-alanyl-D-glutamyl-meso-2,6-diaminopimeloyl-D-alanyl-D-alanine. UDP-N-acetylmuramoyl-L-alanyl-D-glutamyl-6-carboxy-L-lysyl-D-alanyl-D-alanine + di-trans,poly-cis-Undecaprenyl phosphate <=> UMP + Undecaprenyl-diphospho-N-acetylmuramoyl-L-alanyl-D-glutamyl-meso-2,6-diaminopimeloyl-D-alanyl-D-alanine (R05630, EC 2.7.8.13). Catalysed by phospho-N-acetylmuramoyl-pentapeptide-transferase: mraY.
* Undecaprenyl-diphospho-N-acetylmuramoyl-L-alanyl-D-glutamyl-meso-2,6-diaminopimeloyl-D-alanyl-D-alanine => Undecaprenyl-diphospho-N-acetylmuramoyl-(N-acetylglucosamine)-L-alanyl-D-glutamyl-meso-2,6-diaminopimeloyl-D-alanyl-D-alanine. Undecaprenyl-diphospho-N-acetylmuramoyl-L-alanyl-D-glutamyl-meso-2,6-diaminopimeloyl-D-alanyl-D-alanine + UDP-N-acetyl-alpha-D-glucosamine <=> Undecaprenyl-diphospho-N-acetylmuramoyl-(N-acetylglucosamine)-L-alanyl-D-glutamyl-meso-2,6-diaminopimeloyl-D-alanyl-D-alanine + UDP (R05032, EC 2.4.1.227). Catalysed by UDP-N-acetylglucosamine--N-acetylmuramyl-(pentapeptide) pyrophosphoryl-undecaprenol N-acetylglucosamine transferase: murG.
* UDP-N-acetyl-3-(1-carboxyvinyl)-D-glucosamine => UDP-N-acetylmuramate. UDP-N-acetylmuramate + NADP+ <=> UDP-N-acetyl-3-(1-carboxyvinyl)-D-glucosamine + NADPH + H+ (R03192, EC 1.3.1.98). Catalysed by UDP-N-acetylmuramate dehydrogenase: murB.
* D-Alanine <=> D-Alanyl-D-alanine. ATP + 2 D-Alanine <=> ADP + Orthophosphate + D-Alanyl-D-alanine (R01150, EC 6.3.2.4). Catalysed by D-alanine-D-alanine ligase: murC.
* trans,trans-Farnesyl diphosphate => di-trans,poly-cis-Undecaprenyl diphosphate. trans,trans-Farnesyl diphosphate + 8 Isopentenyl diphosphate <=> di-trans,poly-cis-Undecaprenyl diphosphate + 8 Diphosphate (R06447, EC 2.5.1.31). Catalysed by undecaprenyl diphosphate synthase: uppS (FSW5_4591).

## Other genes on the map
* pbp (FSW5_2721): penicillin-binding protein [K03587; EC 3.4.16.4]
* dacC (FSW5_5611): D-alanyl-D-alanine carboxypeptidase [K07258; EC 3.4.16.4]
* FSW5_7381: cell cycle protein [K05837; EC 2.4.99.28]
* ftsW (FSW5_7721): Cell division protein [K03588; EC 2.4.99.28]

## Compounds on the reference map, across all species
UDP-N-acetyl-alpha-D-glucosamine; D-Alanine; trans,trans-Farnesyl diphosphate; UDP-N-acetylmuramoyl-L-alanyl-D-glutamate; D-Alanyl-D-alanine; UDP-N-acetylmuramate; UDP-N-acetylmuramoyl-L-alanine; di-trans,poly-cis-Undecaprenyl diphosphate; UDP-N-acetyl-3-(1-carboxyvinyl)-D-glucosamine; UDPMurNAc(oyl-L-Ala-D-gamma-Glu-L-Lys-D-Ala-D-Ala); MurAc(oyl-L-Ala-D-gamma-Glu-L-Lys-D-Ala-D-Ala)-diphospho-undecaprenol; UDP-N-acetylmuramoyl-L-alanyl-gamma-D-glutamyl-meso-2,6-diaminopimelate; UDP-N-acetylmuramoyl-L-alanyl-D-glutamyl-6-carboxy-L-lysyl-D-alanyl-D-alanine; UDP-N-acetylmuramoyl-L-alanyl-gamma-D-glutamyl-L-lysine; Undecaprenyl-diphospho-N-acetylmuramoyl-(N-acetylglucosamine)-L-alanyl-gamma-D-glutamyl-L-lysyl-D-alanyl-D-alanine; Undecaprenyl-diphospho-N-acetylmuramoyl-(N-acetylglucosamine)-L-alanyl-D-isoglutaminyl-L-lysyl-D-alanyl-D-alanine; Undecaprenyl-diphospho-N-acetylmuramoyl-(N-acetylglucosamine)-L-alanyl-D-isoglutaminyl-L-lysyl-(glycyl)5-D-alanyl-D-alanine; Crosslinked peptidoglycan; Undecaprenyl-diphospho-N-acetylmuramoyl-L-alanyl-D-glutamyl-meso-2,6-diaminopimeloyl-D-alanyl-D-alanine; Undecaprenyl-diphospho-N-acetylmuramoyl-(N-acetylglucosamine)-L-alanyl-D-glutamyl-meso-2,6-diaminopimeloyl-D-alanyl-D-alanine; Undecaprenyl-diphospho-N-acetylmuramoyl-(N-acetylglucosamine)-L-alanyl-D-isoglutaminyl-L-lysyl-(glycyl)-D-alanyl-D-alanine; Undecaprenyl-diphospho-N-acetylmuramoyl-(N-acetylglucosamine)-L-alanyl-D-isoglutaminyl-L-lysyl-(glycyl)3-D-alanyl-D-alanine; Undecaprenyl-diphospho-N-acetylmuramoyl-(N-acetylglucosamine)-L-alanyl-gamma-D-glutamyl-L-lysyl-(L-alanyl-L-alanyl)-D-alanyl-D-alanine; Undecaprenyl-diphospho-N-acetylmuramoyl-(N-acetylglucosamine)-L-alanyl-gamma-D-glutamyl-L-lysyl-(L-alanyl)-D-alanyl-D-alanine; di-trans,poly-cis-Undecaprenyl phosphate; di-trans,poly-cis-Undecaprenol; UDP-N-acetyl-alpha-D-muramoyl-L-alanyl-L-glutamate

## Related pathways
* D-Amino acid metabolism; Amino sugar and nucleotide sugar metabolism; Terpenoid backbone biosynthesis
